One subsystem of simpleRev_recon3 (sysbiolux/ISB705MetabolicNetworkModeling), a genome-scale metabolic model of Homo sapiens: 961 reactions and 90 genes (part 1 of 7).

1. Aldehyde Dehydrogenase (Pristanal, NAD)
   H2O + NAD+ + Pristanal → 2 H+ + NADH + Pristanic Acid  (cytosol)
   Genes: ALDH3A2
   Evidence: PMID 11591435, 8528251

2. Fatty-Acid- Coenzyme A Ligase, EC 6.2.1.3
   ATP + CoA + Pristanic Acid → AMP + Diphosphate + Pristanoyl Coenzyme A  (cytosol)
   Genes: SLC27A2
   Evidence: PMID 11591435
   Note: current models suggest COAL activity occurs on outer peroxisomal membrane NJ

3. Carnitine O-Acetyltransferase, Endolasmic Reticulum, EC 2.3.1.7
   Acetyl Coenzyme A + L-Carnitine ⇌ CoA + O-Acetylcarnitine  (endoplasmic reticulum)
   Genes: CRAT
   Evidence: PMID 11257506, 3759988

4. Carnitine O-Aceyltransferase, Mitochondrial, EC 2.3.1.7
   CoA + O-Acetylcarnitine ⇌ Acetyl Coenzyme A + L-Carnitine  (mitochondrion)
   Genes: CRAT
   Evidence: PMID 3759988

5. Acetyl Coenzyme A Carboxylase, Beta Isoform, EC 6.4.1.2
   Acetyl Coenzyme A + ATP + Bicarbonate → H+ + ADP + Orthophosphate + Malonyl Coenzyme A  (mitochondrion)
   Genes: ACACB
   Evidence: PMID 10677481
   Note: TDV (9/14/2004)

6. Malonyl Coenzyme A Decarboxylase, Mitochondrial, EC 4.1.1.9
   H+ + Malonyl Coenzyme A → CO2 + Acetyl Coenzyme A  (mitochondrion)
   Genes: MLYCD
   Evidence: PMID 12123667, 12955715
   Note: TDV (9/14/2004) added "m" to denote compartmentalization - NCD

7. Octanoyl Coenzyme A:Acetyl Coenzyme A C-Acyltransferase, EC 2.3.1.16
   Acetyl Coenzyme A + Octanoyl Coenzyme A (N-C8:0 Coenzyme A) ⇌ CoA + 3-Oxodecanoyl Coenzyme A  (mitochondrion)
   Genes: (ACAA2 and HADHB) or (HADHB and ACAA1)
   Evidence: PMID 1121274, 1679347, 3194209, 6378901, 8241273

8. (S)-Hydroxydecanoyl Coenzyme A:NAD+ Oxidoreductase, EC 1.1.1.35
   NAD+ + (S)-3-Hydroxydecanoyl Coenzyme A ⇌ H+ + NADH + 3-Oxodecanoyl Coenzyme A  (mitochondrion)
   Genes: HADHA and EHHADH and HADH
   Evidence: PMID 10231530, 10329704, 1550553, 1651711, 7150615, 8188243, 8687463, 9553139

9. Decanoyl Coenzyme A:Acetyl Coenzyme A C-Acyltransferase, EC 2.3.1.16
   Acetyl Coenzyme A + Decanoyl Coenzyme A (N-C10:0 Coenzyme A) ⇌ CoA + 3-Oxododecanoyl Coenzyme A  (mitochondrion)
   Genes: (ACAA2 and HADHB) or (HADHB and ACAA1)
   Evidence: PMID 1121274, 1679347, 3194209, 6378901, 8241273

10. (S)-3-Hydroxydodecanoyl Coenzyme A:NAD+ Oxidoreductase, EC 1.1.1.35
   NAD+ + (S)-3-Hydroxydodecanoyl Coenzyme A ⇌ H+ + NADH + 3-Oxododecanoyl Coenzyme A  (mitochondrion)
   Genes: HADHA and EHHADH and HADH
   Evidence: PMID 10231530, 10329704, 1550553, 1651711, 7150615, 8188243, 8687463, 9553139

11. Acetyl Coenzyme A C-Acyltransferase, EC 2.3.1.16
   CoA + 3-Oxo-Cis,Cis-5,8-Tetradecadienoyl Coenzyme A ⇌ Acetyl Coenzyme A + Cis,Cis-3,6-Dodecadienoyl Coenzyme A  (mitochondrion)
   Genes: ACAA2 or HADHB or HADHA
   Evidence: PMID 10407780, 7923814, 9568246, 9920399

12. Dodecenoyl Coenzyme A Isomerase, EC 5.3.3.8
   Cis,Cis-3,6-Dodecadienoyl Coenzyme A ⇌ Trans,Cis-Lauro-2,6-Dienoyl Coenzyme A  (mitochondrion)
   Genes: ECI1 or ECI2 or EHHADH
   Evidence: PMID 10407780

13. Enoyl Coenzyme A Hydratase, EC 4.2.1.17
   H2O + Trans,Cis-Lauro-2,6-Dienoyl Coenzyme A → (3S)-3-Hydroxydodec-Cis-6-Enoyl Coenzyme A  (mitochondrion)
   Genes: ECHS1 or HADHA or EHHADH or HADHB
   Evidence: PMID 10407780, 7923814, 9568246, 9920399

14. 3-Hydroxyacyl Coenzyme A Dehydrogenase, EC 1.1.1.35
   NAD+ + (3S)-3-Hydroxydodec-Cis-6-Enoyl Coenzyme A → H+ + NADH + 3-Oxolaur-6-Cis-Enoyl Coenzyme A  (mitochondrion)
   Genes: HSD17B4 or EHHADH or HADH or HSD17B10
   Evidence: PMID 11451959

15. Acetyl Coenzyme A C-Acyltransferase, EC 2.3.1.16
   CoA + 3-Oxolaur-6-Cis-Enoyl Coenzyme A → Acetyl Coenzyme A + 4-Decenoyl Coenzyme A  (mitochondrion)
   Genes: ACAA2 or HADHB or HADHA
   Evidence: PMID 10407780, 7923814, 9568246, 9920399

16. Acyl Coenzyme A Oxidase, EC 1.3.3.6
   Oxygen + 4-Decenoyl Coenzyme A → Hydrogen Peroxide + 2,4-Decadienoyl Coenzyme A  (mitochondrion)
   Genes: ACOX1
   Evidence: PMID 11356164, 7775433

17. Reduction (C10:2->C10:1), Mitochondrial
   H+ + NADPH + 2,4-Decadienoyl Coenzyme A → NADP+ + 3-Decenoyl Coenzyme A  (mitochondrion)
   Genes: DECR1
   Evidence: PMID 7818482
   Note: 2,4-dienoyl coA reductase catalyzes this reaction in mitochondria.

18. Dodecenoyl Coenzyme A Isomerase, EC 5.3.3.8
   3-Decenoyl Coenzyme A → Trans-Dec-2-Enoyl Coenzyme A  (mitochondrion)
   Genes: ECI1 or ECI2 or EHHADH
   Evidence: PMID 11356164, 7775433

19. (S)-Hydroxydecanoyl Coenzyme A Hydro-Lyase, EC 4.2.1.17
   (S)-3-Hydroxydecanoyl Coenzyme A ⇌ H2O + Trans-Dec-2-Enoyl Coenzyme A  (mitochondrion)
   Genes: HADHA and EHHADH and ECHS1
   Evidence: PMID 8012501, 8188243

20. Trans-Dec-2-Enoyl Coenzyme A Reductase, EC 1.3.1.38
   NADP+ + Decanoyl Coenzyme A (N-C10:0 Coenzyme A) ⇌ H+ + NADPH + Trans-Dec-2-Enoyl Coenzyme A  (mitochondrion)
   Genes: PECR or MECR
   Evidence: PMID 12654921

21. Fatty Acid Beta Oxidation (C10:1->C8), Mitochondrial
   H2O + NAD+ + CoA + Trans-Dec-2-Enoyl Coenzyme A → H+ + NADH + Acetyl Coenzyme A + Octanoyl Coenzyme A (N-C8:0 Coenzyme A)  (mitochondrion)
   Genes: ECHS1 and HADH and ACAA2
   Evidence: PMID 20195903, 20490924

22. Beta Oxidation of Med/Long Chain Fatty Acid, EC 1.3.99.3
   3 H2O + 3 NAD+ + 3 CoA + 3 FAD + Octanoyl Coenzyme A (N-C8:0 Coenzyme A) → 3 H+ + 3 NADH + 4 Acetyl Coenzyme A + 3 FADH2  (mitochondrion)
   Genes: ACADS or ACADM
   Evidence: PMID 2565344, 3035565
   Note: TDV (9/7/2004) Other enzymes: 1.3.3.6, 4.2.1.74, 4.2.1.17, 1.1.1.35, 1.1.1.211

23. Trans-Oct-2-Enoyl Coenzyme A Reductase, EC 1.3.1.38
   NADP+ + Octanoyl Coenzyme A (N-C8:0 Coenzyme A) ⇌ H+ + NADPH + (2E)-Octenoyl Coenzyme A  (mitochondrion)
   Genes: PECR or MECR
   Evidence: PMID 12654921

24. (S)-Hydroxyoctanoyl Coenzyme A Hydro-Lyase, EC 4.2.1.17
   H2O + (2E)-Octenoyl Coenzyme A → 3S-Hydroxy-Octanoyl Coenzyme A  (mitochondrion)
   Genes: HADHA and EHHADH and ECHS1
   Evidence: PMID 8012501, 8188243

25. (S)-Hydroxyoctanoyl Coenzyme A:NAD+ Oxidoreductase, EC 1.1.1.211
   NAD+ + 3S-Hydroxy-Octanoyl Coenzyme A → H+ + NADH + 3-Oxo-Octanoyl Coenzyme A  (mitochondrion)
   Genes: HADHA and EHHADH and HADH
   Evidence: PMID 10231530, 10329704, 1550553, 1651711, 7150615, 8188243, 8687463, 9553139

26. Hexanoyl Coenzyme A:Acetyl Coenzyme A C-Acyltransferase, EC 2.3.1.16
   CoA + 3-Oxo-Octanoyl Coenzyme A → Acetyl Coenzyme A + Hexanoyl Coenzyme A (N-C6:0Coenzyme A)  (mitochondrion)
   Genes: (ACAA2 and HADHB) or (HADHB and ACAA1)
   Evidence: PMID 1121274, 1679347, 3194209, 6378901, 8241273

27. Trans-Hex-2-Enoyl Coenzyme A Reductase, EC 1.3.1.38
   H+ + NADPH + Trans-Hex-2-Enoyl Coenzyme A ⇌ NADP+ + Hexanoyl Coenzyme A (N-C6:0Coenzyme A)  (mitochondrion)
   Genes: PECR or MECR
   Evidence: PMID 12654921

28. Acyl-CoA Oxidase, EC 1.3.3.6
   Ubiquinone-10 + Hexanoyl Coenzyme A (N-C6:0Coenzyme A) → Ubiquinol-10 + Trans-Hex-2-Enoyl Coenzyme A  (mitochondrion)
   Genes: ACOX3 or ACOX1
   Evidence: PMID 17603022, 1774065, 3597357, 6240978, 7876265

29. (S)-Hydroxyhexanoyl Coenzyme A Hydro-Lyase, EC 4.2.1.17
   H2O + Trans-Hex-2-Enoyl Coenzyme A → 3S-Hydroxy-Hexanoyl Coenzyme A  (mitochondrion)
   Genes: HADHA and EHHADH and ECHS1
   Evidence: PMID 8012501, 8188243

30. (S)-Hydroxyhexanoyl Coenzyme A:NAD+ Oxidoreductase, EC 1.1.1.35
   NAD+ + 3S-Hydroxy-Hexanoyl Coenzyme A → H+ + NADH + 3-Oxo-Hexanoyl Coenzyme A  (mitochondrion)
   Genes: HADHA and EHHADH and HADH
   Evidence: PMID 10231530, 10329704, 1550553, 1651711, 7150615, 8188243, 8687463, 9553139

31. Acetyl Coenzyme A:Acetyl Coenzyme A C-Acetyltransferase, EC 2.3.1.16
   CoA + 3-Oxo-Hexanoyl Coenzyme A → Acetyl Coenzyme A + Butanoyl Coenzyme A  (mitochondrion)
   Genes: (ACAA2 and HADHB) or (HADHB and ACAA1)
   Evidence: PMID 10806397, 1121274, 1679347, 1735445, 1979337, 2048733, 3194209, 6378901, 8241273

32. Facilitated Diffusion
   Butanoyl Coenzyme A [mitochondrion] + L-Carnitine [cytosol] ⇌ L-Carnitine [mitochondrion] + Butanoyl Coenzyme A [cytosol]
   Evidence: PMID 14598172, 6361812, 8132483

33. Production of Butyrylcarnitine
   L-Carnitine + Butanoyl Coenzyme A ⇌ CoA + Butyryl Carnitine  (cytosol)
   Genes: CPT1A or CPT1B or CPT1C
   Evidence: PMID 20591710, 18175080

34. Transport of Butyryl Carnitine into the Extra Cellular Space
   Butyryl Carnitine [cytosol] → Butyryl Carnitine [extracellular space]
   Note: elevated in SCAD, multiple coA dehydrogenase deficiency, GA-2, ethyl malonic encephalopathy, isobutyryl coa dehydrogenase deficiency, beta keto thiolase deficiency and formimino glutamic aciduria.

35. Formation of Ethylmalonyl Coa
   CO2 + Butanoyl Coenzyme A → H+ + Ethylmalonyl Coenzyme A  (cytosol)
   Evidence: PMID 500826, 8283379, 22133302, 8725270
   Note: Ethylmalonic acid, adipic acid, and hexanoylglycine are metabolically interrelated and must be considered as one group distinct from the other metabolites for the following reasons. Therefore, the carboxylation of butyryl-CoA is actually the only major mechanism for ethylmalonate synthesis.

36. Formation of Ethylmalonic Acid
   H2O + Ethylmalonyl Coenzyme A → H+ + CoA + Ethylmalonic Acid  (cytosol)
   Evidence: PMID 500826, 8283379, 22133302, 8725270
   Note: Ethylmalonic acid, adipic acid, and hexanoylglycine are metabolically interrelated and must be considered as one group distinct from the other metabolites for the following reasons. Therefore, the carboxylation of butyryl-CoA is actually the only major mechanism for ethylmalonate synthesis.

37. Formation of Methyl-Succinyl Coa, EC 1.1.1.27
   Ethylmalonyl Coenzyme A → Methyl-Succinyl Coenzyme A  (cytosol)
   Evidence: PMID 8799296, 2094705
   Note: Three new metabolites of medium-chain fatty acid oxidation, 3-, 6- and 7-hydroxyoctanoyl beta-D-glucuronide, were identified in the urine of six infants who were fed a diet enriched in medium-chain triglycerides (MCT). Glucuronides were extracted from the urine by organic solvent extraction with ethyl acetate and by solid-phase extraction on Sep-Pak C18 cartridges. The compounds of interest were also purified from the organic solvent extract by preparative one-dimensional thin-layer chromatography. Cleavage of the glucuronides was achieved by either alkaline hydrolysis or enzymatic hydrolysis 

38. Formation of Methyl-Succinate
   H2O + Methyl-Succinyl Coenzyme A → H+ + CoA + Methyl-Succinate  (cytosol)
   Evidence: PMID 8799296, 2094705
   Note: Three new metabolites of medium-chain fatty acid oxidation, 3-, 6- and 7-hydroxyoctanoyl beta-D-glucuronide, were identified in the urine of six infants who were fed a diet enriched in medium-chain triglycerides (MCT). Glucuronides were extracted from the urine by organic solvent extraction with ethyl acetate and by solid-phase extraction on Sep-Pak C18 cartridges. The compounds of interest were also purified from the organic solvent extract by preparative one-dimensional thin-layer chromatography. Cleavage of the glucuronides was achieved by either alkaline hydrolysis or enzymatic hydrolysis 

39. Carnitine Transferase, EC 1.1.1.21
   CoA + Eicosanoylcarnitine ⇌ L-Carnitine + Arachidoyl Coenzyme A  (mitochondrion)
   Genes: CPT2

40. Beta Oxidation of Long Chain Fatty Acid, EC 4.2.1.74
   H2O + NAD+ + CoA + FAD + Arachidoyl Coenzyme A → H+ + NADH + Acetyl Coenzyme A + FADH2 + Stearoyl Coenzyme A (N-C18:0 Coenzyme A)  (mitochondrion)
   Genes: ACADS or ACADM
   Note: c20:0 -> c18:0 4 step FAO lumped also includes EC 1.1.1.35, 1.1.1.211, 1.3.3.6, 4.2.1.17, 4.2.1.74 NJ

41. Carnitine O-Stearoyl Transferase, EC 2.3.1.21
   CoA + O-Octadecanoyl-R-Carnitine ⇌ L-Carnitine + Stearoyl Coenzyme A (N-C18:0 Coenzyme A)  (mitochondrion)
   Genes: CPT2
   Evidence: PMID 1528846, 1988962

42. C160 Transport into the Mitochondria, EC 2.3.1.21
   CoA + L-Palmitoylcarnitine ⇌ L-Carnitine + Palmitoyl Coenzyme A (N-C16:0 Coenzyme A)  (mitochondrion)
   Genes: CPT2 or CPT1A
   Evidence: PMID 1528846, 1988962

43. Transport of Hexadecenoyl Coenzyme A into Mitochondrial Matrix, EC 2.3.1.21
   CoA + Palmitoleoyl-Carnitine ⇌ L-Carnitine + Palmitoleyl Coenzyme A  (mitochondrion)
   Genes: CPT2

44. C161 Transport into the Mitochondria, EC 2.3.1.21
   CoA + Trans-Hexadec-2-Enoyl Carnitine ⇌ L-Carnitine + Trans-Hexadec-2-Enoyl Coenzyme A  (mitochondrion)
   Genes: CPT2

45. Transport of Octadecenoyl Coenzyme A into Mitochondrial Matrix, EC 2.3.1.21
   CoA + L-Oleoylcarnitine ⇌ L-Carnitine + Octadecenoyl Coenzyme A (N-C18:1 Coenzyme A)  (mitochondrion)
   Genes: CPT2
   Evidence: PMID 1528846, 1988962

46. Arachidonic Acid Transport into the Mitochondria, EC 2.3.1.21
   CoA + C20:4 Carnitine ⇌ L-Carnitine + Arachidonoyl Coenzyme A  (mitochondrion)
   Genes: CPT2
   Evidence: PMID 1528846, 1988962
   Note: TDV C20:4 transport

47. Beta Oxidation of Long Chain Fatty Acid, EC 1.3.99.3
   9 H2O + 9 NAD+ + 9 CoA + 5 FAD + Arachidonoyl Coenzyme A → 9 H+ + 9 NADH + 10 Acetyl Coenzyme A + 5 FADH2  (mitochondrion)
   Genes: ACADS or ACADS or ACADM or ACADM
   Evidence: PMID 2565344, 3035565
   Note: TV Other enzymes: 1.3.3.6, 4.2.1.74, 4.2.1.17, 1.1.1.35, 1.1.1.211

48. Acyl Coenzyme A Oxidase, EC 1.3.3.6
   Oxygen + Arachidonoyl Coenzyme A → Hydrogen Peroxide + 2-Trans-Cis,Cis,Cis,Cis-4,8,11,14-Eicosapentaenoyl Coenzyme A  (mitochondrion)
   Genes: ACOX1
   Evidence: PMID 10407780, 7775433

49. Carnitine O-Aceyltransferase, Mitochondrial, EC 2.3.1.7
   CoA + O-Propanoylcarnitine ⇌ Propanoyl Coenzyme A + L-Carnitine  (mitochondrion)
   Genes: CRAT
   Evidence: PMID 11257506, 3759988

50. 2, 6 Dimethylheptanoly Coenzyme A Carnitine Transferase
   L-Carnitine + 2,6 Dimethylheptanoyl Coenzyme A → CoA + 2,6 Dimethylheptanoyl Carnitine  (mitochondrion)
   Evidence: PMID 9819701
   Note: made reversible since Keq ~ 0.6. dmhptcoa is  a special case because its biochemical fate has not be elucidated. NJ

51. Transport of 2, 6 Dimethylheptanoyl Carnitine, Mitochondrial
   2,6 Dimethylheptanoyl Carnitine [cytosol] ⇌ 2,6 Dimethylheptanoyl Carnitine [mitochondrion]
   Note: dmhptcoa is 'special' because its biochemical fat isn't known NJ

52. Carnitine Transferase, EC 2.6.1.1
   CoA + Elaidic carnitine ⇌ L-Carnitine + (2E)-Octadecenoyl Coenzyme A  (mitochondrion)
   Genes: CPT2

53. Carnitine Fatty-Acyl Transferase, EC 4.3.1.8
   CoA + Heptadecanoylcarnitine ⇌ L-Carnitine + Heptadecanoyl Coenzyme A  (mitochondrion)
   Genes: CPT2
   Evidence: PMID 11274214, 1528846, 1988962

54. Carnitine Transferase
   CoA + Alpha-Linolenyl Carnitine ⇌ L-Carnitine + Alpha-Linolenoyl Coenzyme A  (mitochondrion)
   Genes: CPT2

55. Carnitine Transferase, EC 2.3.1.21
   CoA + Gamma-Linolenoylcarnitine ⇌ L-Carnitine + Gamma-Linolenoyl Coenzyme A  (mitochondrion)
   Genes: CPT2

56. Pentadecanoate Transport into the Mitochondria
   CoA + Pentadecanoylcarnitine ⇌ L-Carnitine + Pentadecanoyl Coenzyme A  (mitochondrion)
   Genes: CPT2
   Evidence: PMID 11274214, 1528846, 1988962

57. Carnitine Transferase, EC 2.4.99.7
   CoA + 6Z,9Z,12Z,15Z-Octadecatetraenoylcarnitine ⇌ L-Carnitine + Stearidonoyl Coenzyme A  (mitochondrion)
   Genes: CPT2

58. Carnitine Transferase
   CoA + 9Z,12Z,15Z,18Z,21Z-Tetracosapentaenoylcarnitine ⇌ L-Carnitine + (9Z,12Z,15Z,18Z,21Z)-Tetracosapentaenoyl Coenzyme A  (mitochondrion)
   Genes: CPT2

59. Carnitine Transferase
   CoA + 6Z,9Z,12Z,15Z,18Z-Tetracosapentaenoylcarnitine ⇌ L-Carnitine + Tetracosa-6,9,12,15,18-All-Cis-Pentaenoyl Coenzyme A  (mitochondrion)
   Genes: CPT2

60. Carnitine Transferase, EC 3.6.1.15
   CoA + 9Z,12Z,15Z,18Z-Tetracosatetraenoylcarnitine ⇌ L-Carnitine + (9Z,12Z,15Z,18Z)-Tetracosatetraenoyl Coenzyme A  (mitochondrion)
   Genes: CPT2

61. Carnitine Transferase
   CoA + 5Z,8Z,11Z,14Z,17Z-Eicosapentaenoylcarnitine ⇌ L-Carnitine + Eicosa-5,8,11,14,17-All-Cis-Pentaenoyl Coenzyme A  (mitochondrion)
   Genes: CPT2

62. Carnitine Transferase
   CoA + Tetradecenoylcarnitine(5) ⇌ L-Carnitine + Myristoyl Coenzyme A  (mitochondrion)
   Genes: CPT2

63. Palmitoyl Coenzyme A:L-Carnitine O-Palmitoyltransferase, EC 2.3.1.21
   H+ + Malonyl Coenzyme A + L-Carnitine ⇌ CoA + Malonyl-Carnitin  (mitochondrion)
   Genes: CPT1A and CPT2
   Evidence: PMID 1735445, 1988962, 2355017, 6361812, 7892212

64. Octanoyl Coenzyme A:L-Carnitine O-Octanoyltransferase, EC 2.3.1.137
   CoA + Octanoyl Carnitine ⇌ L-Carnitine + Octanoyl Coenzyme A (N-C8:0 Coenzyme A)  (mitochondrion)
   Genes: CROT
   Evidence: PMID 1735445, 1988962, 2355017, 6361812, 7892212

65. Active Transport
   Propanoyl Coenzyme A [cytosol] + L-Carnitine [mitochondrion] ⇌ Propanoyl Coenzyme A [mitochondrion] + L-Carnitine [cytosol]
   Evidence: PMID 12133002, 4475632, 5810070

66. Carnitine O-Palmitoyltransferase, EC 2.3.1.21
   Adrenoyl Coenzyme A + L-Carnitine → CoA + Ocosatetraenoylcarnitine  (cytosol)
   Genes: CPT1B or CPT1B or CPT1B or CPT1C or CPT1A or CPT1B

67. Transport into the Mitochondria (Carnitine)
   Ocosatetraenoylcarnitine [cytosol] ⇌ Ocosatetraenoylcarnitine [mitochondrion]
   Genes: SLC25A20 or SLC25A20

68. Carnitine Transferase, EC 2.3.1.21
   CoA + Ocosatetraenoylcarnitine → Adrenoyl Coenzyme A + L-Carnitine  (mitochondrion)
   Genes: CPT2

69. Beta Oxidation of Long Chain Fatty Acid, EC 4.2.1.74
   H2O + NAD+ + CoA + FAD + Adrenoyl Coenzyme A → H+ + NADH + Acetyl Coenzyme A + FADH2 + Arachidonoyl Coenzyme A  (mitochondrion)
   Genes: ACADM or ACADS
   Note: _1 round beta ox peroxisomal (very long chain FA) c22:4,n-6 -> c20:4, n-6 - final '6' in abbreviation indicates omega6 FA 4 step FAO lumped for 2 rounds  also includes EC 1.1.1.35, 1.1.1.211, 1.3.3.6, 4.2.1.17, 4.2.1.74 NJ

70. Enoyl Coenzyme A Hydratase, EC 4.2.1.17, 1.1.1.35, 1.1.1.211, 1.3.8.7, 1.3.8.8, 1.3.8.9, 2.3.1.16
   10 H2O + 10 NAD+ + 10 CoA + 6 FAD + Adrenoyl Coenzyme A → 10 H+ + 10 NADH + 11 Acetyl Coenzyme A + 6 FADH2  (mitochondrion)
   Genes: ACAA1 or HSD17B10 or ACADVL or HADHA or ACADL or ACADM or ECHS1 or HADHB or HADH or ACAA2 or ACAD9

71. Transport of Butyryl Carnitine in the Mitochondrial Matrix for Final Hydrolysis
   CoA + Butyryl Carnitine ⇌ Butanoyl Coenzyme A + L-Carnitine  (mitochondrion)
   Genes: CPT2
   Note: CPT-2 reaction

72. Fatty Acid Beta Oxidation (C4->C2), Mitochondrial
   H2O + NAD+ + CoA + FAD + Butanoyl Coenzyme A → H+ + NADH + 2 Acetyl Coenzyme A + FADH2  (mitochondrion)
   Genes: ACADS and ECHS1 and HADH and ACAA2
   Evidence: PMID 20195903, 20490924

73. Carnitine Transferase, EC 2.3.1.21
   L-Carnitine + Arachidoyl Coenzyme A ⇌ CoA + Eicosanoylcarnitine  (cytosol)
   Genes: CPT1B or CPT1A or CPT1B or CPT1B or CPT1B or CPT1C

74. Transport into the Mitochondria (Carnitine)
   Eicosanoylcarnitine [cytosol] ⇌ Eicosanoylcarnitine [mitochondrion]
   Genes: SLC25A20

75. Production of Palmitoylcarnitine, EC 2.3.1.21
   L-Carnitine + Palmitoyl Coenzyme A (N-C16:0 Coenzyme A) ⇌ CoA + L-Palmitoylcarnitine  (cytosol)
   Genes: CPT1C or CPT1B or CPT1A or CPT1B or CPT1B
   Evidence: PMID 1988962

76. C160 Transport into the Mitochondria
   L-Palmitoylcarnitine [cytosol] ⇌ L-Palmitoylcarnitine [mitochondrion]
   Genes: SLC25A20
   Evidence: PMID 14598172

77. Production of Palmitoleoylcarnitine, EC 2.3.1.21
   L-Carnitine + Palmitoleyl Coenzyme A ⇌ CoA + Palmitoleoyl-Carnitine  (cytosol)
   Genes: CPT1B or CPT1B or CPT1B or CPT1C or CPT1A or CPT1B

78. C161 Transport into the Mitochondria
   Palmitoleoyl-Carnitine [cytosol] ⇌ Palmitoleoyl-Carnitine [mitochondrion]
   Genes: SLC25A20

79. Carnitine O-Palmitoyltransferase, EC 2.3.1.21
   L-Carnitine + Trans-Hexadec-2-Enoyl Coenzyme A ⇌ CoA + Trans-Hexadec-2-Enoyl Carnitine  (cytosol)
   Genes: CPT1C or CPT1B or CPT1B or CPT1B or CPT1A or CPT1B

80. C161 Transport into the Mitochondria
   Trans-Hexadec-2-Enoyl Carnitine [cytosol] ⇌ Trans-Hexadec-2-Enoyl Carnitine [mitochondrion]
   Genes: SLC25A20

81. Carnitine O-Palmitoyltransferase, EC 2.3.1.21
   L-Carnitine + 7Z-Hexadecenoyl Coenzyme A ⇌ CoA + Trans-Hexadec-2-Enoyl Carnitine  (cytosol)
   Genes: CPT1A or CPT1C or CPT1B

82. Production of Stearoylcarnitine, EC 2.3.1.21
   L-Carnitine + Stearoyl Coenzyme A (N-C18:0 Coenzyme A) ⇌ CoA + O-Octadecanoyl-R-Carnitine  (cytosol)
   Genes: CPT1B or CPT1B or CPT1C or CPT1B or CPT1A or CPT1B
   Evidence: PMID 1988962
   Note: TV (see C160CRN)

83. C180 Transport into the Mitochondria
   O-Octadecanoyl-R-Carnitine [cytosol] ⇌ O-Octadecanoyl-R-Carnitine [mitochondrion]
   Genes: SLC25A20
   Evidence: PMID 14598172

84. Transport of Octadecenoyl Coenzyme A into Mitochondrial Matrix, EC 2.3.1.21
   L-Carnitine + Octadecenoyl Coenzyme A (N-C18:1 Coenzyme A) ⇌ CoA + L-Oleoylcarnitine  (cytosol)
   Genes: CPT1C or CPT1B or CPT1A or CPT1B or CPT1B or CPT1B
   Evidence: PMID 1988962

85. C181 Transport into the Mitochondria
   L-Oleoylcarnitine [cytosol] ⇌ L-Oleoylcarnitine [mitochondrion]
   Genes: SLC25A20
   Evidence: PMID 14598172

86. Carnitine O-Palmitoyltransferase, EC 2.3.1.21
   L-Carnitine + 13Z-Octadecenoyl Coenzyme A ⇌ CoA + L-Oleoylcarnitine  (cytosol)
   Genes: CPT1A or CPT1C or CPT1B

87. Carnitine C20:4 Transferase, EC 2.3.1.21
   L-Carnitine + Arachidonoyl Coenzyme A ⇌ CoA + C20:4 Carnitine  (cytosol)
   Genes: CPT1A or CPT1B or CPT1B or CPT1B or CPT1B or CPT1C
   Evidence: PMID 1988962

88. Arachidonic Acid Transport into the Mitochondria
   C20:4 Carnitine [cytosol] ⇌ C20:4 Carnitine [mitochondrion]
   Genes: SLC25A20
   Evidence: PMID 14598172
   Note: TDV C20:4 transport

89. Carnitine C22:6 Transferase, EC 2.3.1.21
   L-Carnitine + Cervonyl Coenzyme A → CoA + Docosahexaenoylcarnitine  (cytosol)
   Genes: CPT1C or CPT1B or CPT1A or CPT1B or CPT1B or CPT1B
   Evidence: PMID 1988962

90. C226 Transport into the Mitochondria
   Docosahexaenoylcarnitine [cytosol] ⇌ Docosahexaenoylcarnitine [mitochondrion]
   Evidence: PMID 14598172

91. C226 Transport into the Mitochondria
   CoA + Docosahexaenoylcarnitine → L-Carnitine + Cervonyl Coenzyme A  (mitochondrion)
   Genes: CPT2
   Evidence: PMID 11274214, 1528846, 1988962

92. Beta Oxidation of Long Chain Fatty Acid, EC 1.3.99.3
   10 H2O + 10 NAD+ + 10 CoA + 4 FAD + Cervonyl Coenzyme A → 10 H+ + 10 NADH + 11 Acetyl Coenzyme A + 4 FADH2  (mitochondrion)
   Genes: ACADS or ACADM
   Evidence: PMID 2565344, 3035565
   Note: TV Other enzymes: 1.3.3.6, 4.2.1.74, 4.2.1.17, 1.1.1.35, 1.1.1.211

93. Beta Oxidation of Long Chain Fatty Acid, EC 4.2.1.74
   H2O + NAD+ + CoA + Cervonyl Coenzyme A → H+ + NADH + Acetyl Coenzyme A + Eicosa-5,8,11,14,17-All-Cis-Pentaenoyl Coenzyme A  (mitochondrion)
   Genes: ACADS or ACADM
   Evidence: PMID 2565344, 3035565
   Note: _1 round of beta-oxidation, loses degree of desat, so no fad peroxisomal (very long chain FA) c22:6,n-3 -> c20:5, n-3 4 step FAO lumped also includes EC 1.1.1.35, 1.1.1.211, 1.3.3.6, 4.2.1.17, 4.2.1.74 NJ

94. Beta Oxidation of Fatty Acid, EC 4.2.1.74
   H2O + NAD+ + CoA + Eicosa-5,8,11,14,17-All-Cis-Pentaenoyl Coenzyme A → H+ + NADH + Acetyl Coenzyme A + Stearidonoyl Coenzyme A  (mitochondrion)
   Genes: ACADM or ACADS
   Note: _1 round beta ox, 1 degree loss of sat -> no fad oxidation peroxisomal (very long chain FA) c20:5,n-3 -> c18:4, n-3 - final '3' in abbreviation indicates omega3 FA 4 step FAO lumped for 2 rounds  also includes EC 1.1.1.35, 1.1.1.211, 1.3.3.6, 4.2.1.17, 4.2.1.74 NJ

95. Beta Oxidation of Fatty Acid, EC 4.2.1.74
   5 H2O + 5 NAD+ + 5 CoA + FAD + Stearidonoyl Coenzyme A → 5 H+ + 5 NADH + 5 Acetyl Coenzyme A + FADH2 + Octanoyl Coenzyme A (N-C8:0 Coenzyme A)  (mitochondrion)
   Genes: ACADM or ACADS
   Note: _5 rounds of beta ox, 4 degrees loss of saturation -> only 1 fad oxidized to fadh2 peroxisomal (very long chain FA) c18:4,n-6 -> c8:0, 4 step FAO lumped for 2 rounds  also includes EC 1.1.1.35, 1.1.1.211, 1.3.3.6, 4.2.1.17, 4.2.1.74 NJ

96. Acyl-CoA Oxidase, EC 1.3.3.6
   Ubiquinone-10 + Octanoyl Coenzyme A (N-C8:0 Coenzyme A) → Ubiquinol-10 + (2E)-Octenoyl Coenzyme A  (mitochondrion)
   Genes: ACOX3 or ACOX1
   Evidence: PMID 17603022, 1774065, 3597357, 6240978, 7876265

97. Fatty Acid Beta Oxidation (C8->C6), Mitochondrial
   H2O + NAD+ + CoA + FAD + Octanoyl Coenzyme A (N-C8:0 Coenzyme A) → H+ + NADH + Acetyl Coenzyme A + FADH2 + Hexanoyl Coenzyme A (N-C6:0Coenzyme A)  (mitochondrion)
   Genes: ACADM and ECHS1 and HADH and ACAA2
   Evidence: PMID 20195903, 20490924

98. Fatty Acid Beta Oxidation (C6->C4), Mitochondrial
   H2O + NAD+ + CoA + FAD + Hexanoyl Coenzyme A (N-C6:0Coenzyme A) → H+ + NADH + Acetyl Coenzyme A + FADH2 + Butanoyl Coenzyme A  (mitochondrion)
   Genes: ACADM and ECHS1 and HADH and ACAA2
   Evidence: PMID 20195903, 20490924

99. Transport of Hexanoyl Coenzyme A (N-C6:0CoA) from Mitochondria into Cytosol
   Hexanoyl Coenzyme A (N-C6:0Coenzyme A) [mitochondrion] → Hexanoyl Coenzyme A (N-C6:0Coenzyme A) [cytosol]
   Genes: DBI
   Evidence: PMID 20511713, 11859412, 16908521, 8001684
   Note: acyl coA binding protein is localized in cytosol, nucelus, golgi, E.R., mitochondrial inter memebrane space. In mitochondria its released when the integrity of the organelle is compromised. It has wide role in lipid metabolism, also acts as a coA transporter between different cellular compartments. can transport accumulated acyl coAs from cutosol into mitochondria for beta oxidation or into cytosol for either transport into other compartemnts or for elliciting signalling cascades.

100. Production of Hexanoylcarnitine
   L-Carnitine + Hexanoyl Coenzyme A (N-C6:0Coenzyme A) ⇌ CoA + Hexanoyl Carnitine  (cytosol)
   Genes: CPT1A or CPT1B or CPT1C
   Evidence: PMID 8214594, 8496747, 8491807

101. Transport of Hexanoyl Carnitine into the Extra Cellular Fluid
   Hexanoyl Carnitine [cytosol] → Hexanoyl Carnitine [extracellular space]
   Note: elevated in MCAD

102. Acylcoa Hydrolase, Cytosolic, EC 3.1.2.2
   H2O + Hexanoyl Coenzyme A (N-C6:0Coenzyme A) ⇌ H+ + CoA + Hexanoate (N-C6:0)  (cytosol)

103. Formation of Hexanoic Acid
   H2O + Hexanoyl Coenzyme A (N-C6:0Coenzyme A) → H+ + CoA + Caproic Acid  (cytosol)
   Evidence: PMID 8371066
   Note: 5-OH-hexanoic acid, found in patients urine was considered to arise from the (w-1) oxidation of accumulating hexanoic acid, and a xenobiotic origin was also considered probable.

104. Formation of 5-Hydroxy-Hexanoate
   Oxygen + H+ + NADPH + Caproic Acid → H2O + NADP+ + 5-Hydroxyhexanoic Acid  (cytosol)
   Evidence: PMID 8371066
   Note: 5-OH-hexanoic acid, found in patients urine was considered to arise from the (w-1) oxidation of accumulating hexanoic acid, and a xenobiotic origin was also considered probable.

105. Acyl-Coenzyme A Hydrolase, Mitochondrial
   H2O + Hexanoyl Coenzyme A (N-C6:0Coenzyme A) → H+ + CoA + Hexanoate (N-C6:0)  (mitochondrion)

106. 2-Methyl-Branched-Chain-Enoyl Coenzyme A Reductase, EC 1.3.8.5
   FAD + Hexanoyl Coenzyme A (N-C6:0Coenzyme A) → FADH2 + Trans-Hex-2-Enoyl Coenzyme A  (mitochondrion)
   Genes: ACADSB
   Evidence: PMID 13295225, 3597357

107. Fatty Acid Beta Oxidation (C6:1->C4:0), Mitochondrial
   H2O + NAD+ + CoA + Trans-Hex-2-Enoyl Coenzyme A → H+ + NADH + Acetyl Coenzyme A + Butanoyl Coenzyme A  (mitochondrion)
   Genes: ECHS1 and HADH and ACAA2
   Evidence: PMID 20195903, 20490924

108. Medium-Chain Acyl Coenzyme A Dehydrogenase, EC 1.3.8.7, 1.3.99.-
   FAD + Octanoyl Coenzyme A (N-C8:0 Coenzyme A) → FADH2 + (2E)-Octenoyl Coenzyme A  (mitochondrion)
   Genes: ACADM or ACAD9
   Evidence: PMID 13295225, 3597357

109. Fatty Acid Beta Oxidation (C18:4->C16:4), Mitochondrial
   H2O + NAD+ + CoA + FAD + Stearidonoyl Coenzyme A → H+ + NADH + Acetyl Coenzyme A + FADH2 + 4,7,10,13-Hexadecatetraenoyl Coenzyme A  (mitochondrion)
   Genes: ACADVL and HADHA and HADHB
   Evidence: PMID 20195903, 20490924

110. Fatty Acid Beta Oxidation (C16:4->C16:5), Mitochondrial
   FAD + 4,7,10,13-Hexadecatetraenoyl Coenzyme A → FADH2 + 2,4,7,10,13-Hexadecapentaenoyl Coenzyme A  (mitochondrion)
   Genes: ACADVL
   Note: acyl coA dehydrogenase

111. Fatty Acid Beta Oxidation (C16:5->C16:4), Mitochondrial
   H+ + NADPH + 2,4,7,10,13-Hexadecapentaenoyl Coenzyme A → NADP+ + 3,7,10,13-Hexadecatetraenoyl Coenzyme A  (mitochondrion)
   Genes: DECR1
   Evidence: PMID 7818482
   Note: 2,4-dienoyl coA reductase

112. Isomerization (C16:4), Mitochondrial
   3,7,10,13-Hexadecatetraenoyl Coenzyme A → 2,7,10,13-Hexadecatetraenoyl Coenzyme A  (mitochondrion)
   Genes: ECI1
   Note: cis-delta3->trans-delta2 isomerase

113. Fatty Acid Beta Oxidation (C16:4->C14:3), Mitochondrial
   H2O + NAD+ + CoA + 2,7,10,13-Hexadecatetraenoyl Coenzyme A → H+ + NADH + Acetyl Coenzyme A + 5,8,11-Tetradecatrienoyl Coenzyme A  (mitochondrion)
   Genes: HADHA and HADHB
   Evidence: PMID 20195903, 20490924
   Note: beta oxidation

114. Fatty Acid Beta Oxidation (C14:3->C12:3), Mitochondrial
   H2O + NAD+ + CoA + FAD + 5,8,11-Tetradecatrienoyl Coenzyme A → H+ + NADH + Acetyl Coenzyme A + FADH2 + 3,6,9-Dodecatrienoyl Coenzyme A  (mitochondrion)
   Genes: ACADVL and HADHA and HADHB
   Evidence: PMID 20195903, 20490924

115. Isomerization (C12:3), Mitochondrial
   3,6,9-Dodecatrienoyl Coenzyme A → 2,6,9-Dodecatrienoyl Coenzyme A  (mitochondrion)
   Genes: ECI1
   Note: cis-delta3->trans-delta2 isomerase

116. Fatty Acid Beta Oxidation (C12:3->C10:2), Mitochondrial
   H2O + NAD+ + CoA + 2,6,9-Dodecatrienoyl Coenzyme A → H+ + NADH + Acetyl Coenzyme A + 4,7-Decadienoyl Coenzyme A  (mitochondrion)
   Genes: ECHS1 and HADH and ACAA2
   Evidence: PMID 20195903, 20490924

117. Fatty Acid Beta Oxidation (C10:2->C10:3), Mitochondrial
   FAD + 4,7-Decadienoyl Coenzyme A → FADH2 + 2,4,7-Decatrienoyl Coenzyme A  (mitochondrion)
   Genes: ACADM
   Evidence: PMID 15337167

118. Fatty Acid Beta Oxidation (C10:3->C10:2), Mitochondrial
   H+ + NADPH + 2,4,7-Decatrienoyl Coenzyme A → NADP+ + 3,7-Decadienoyl Coenzyme A  (mitochondrion)
   Genes: DECR1
   Evidence: PMID 7818482
   Note: 2,4-dienoyl coA reductase

119. Isomerization (C10:2), Mitochondrial
   3,7-Decadienoyl Coenzyme A → 2,7-Decadienoyl Coenzyme A  (mitochondrion)
   Genes: ECI1
   Note: cis-delta3->trans-delta2 isomerase

120. Fatty Acid Beta Oxidation (C10:2->C8:1), Mitochondrial
   H2O + NAD+ + CoA + 2,7-Decadienoyl Coenzyme A → H+ + NADH + Acetyl Coenzyme A + 5-Octenoyl Coenzyme A  (mitochondrion)
   Genes: ECHS1 and HADH and ACAA2
   Evidence: PMID 20195903, 20490924

121. Fatty Acid Beta Oxidation (C8:1->C6:1), Mitochondrial
   H2O + NAD+ + CoA + FAD + 5-Octenoyl Coenzyme A → H+ + NADH + Acetyl Coenzyme A + FADH2 + 3-Hexenoyl Coenzyme A  (mitochondrion)
   Genes: ACADM and ECHS1 and HADH and ACAA2
   Evidence: PMID 20195903, 20490924

122. Isomerization (C6:1), Mitochondrial
   3-Hexenoyl Coenzyme A → Trans-Hex-2-Enoyl Coenzyme A  (mitochondrion)
   Genes: ECI1
   Note: cis-delta3->trans-delta2 isomerase

123. Enoyl Coenzyme A Hydratase, EC 4.2.1.17, 1.1.1.35, 1.1.1.211, 1.3.8.7, 1.3.8.8, 1.3.8.9, 2.3.1.16
   8 H2O + 8 NAD+ + 8 CoA + 4 FAD + Stearidonoyl Coenzyme A → 8 H+ + 8 NADH + 9 Acetyl Coenzyme A + 4 FADH2  (mitochondrion)
   Genes: ACAA1 or HSD17B10 or ACADVL or HADHA or ACADL or ACADM or ECHS1 or HADHB or HADH or ACAA2 or ACAD9

124. Enoyl Coenzyme A Hydratase, EC 4.2.1.17, 1.1.1.35, 1.1.1.211, 1.3.8.7, 1.3.8.8, 1.3.8.9, 2.3.1.16
   9 H2O + 9 NAD+ + 9 CoA + 4 FAD + Eicosa-5,8,11,14,17-All-Cis-Pentaenoyl Coenzyme A → 9 H+ + 9 NADH + 10 Acetyl Coenzyme A + 4 FADH2  (mitochondrion)
   Genes: ACAA1 or HSD17B10 or ACADVL or HADHA or ACADL or ACADM or ECHS1 or HADHB or HADH or ACAA2 or ACAD9

125. Fatty Acid Beta Oxidation (C22:6->C22:7), Mitochondrial
   FAD + Cervonyl Coenzyme A → FADH2 + 2,4,7,10,13,16,19-Docosaheptenoyl Coenzyme A  (mitochondrion)
   Genes: ACADVL
   Note: acyl coA dehydrogenase

126. Fatty Acid Beta Oxidation (C22:7->C22:6), Mitochondrial
   H+ + NADPH + 2,4,7,10,13,16,19-Docosaheptenoyl Coenzyme A → NADP+ + 3,7,10,13,16,19-Docosahexenoyl Coenzyme A  (mitochondrion)
   Genes: DECR1
   Evidence: PMID 7818482
   Note: 2,4-dienoyl coA reductase

127. Isomerization (C22:6), Mitochondrial
   3,7,10,13,16,19-Docosahexenoyl Coenzyme A → 2,7,10,13,16,19-Docosahexenoyl Coenzyme A  (mitochondrion)
   Genes: ECI1
   Note: cis-delta3->trans-delta2 isomerase

128. Fatty Acid Beta Oxidation (C22:6->C20:5), Mitochondrial
   H2O + NAD+ + CoA + 2,7,10,13,16,19-Docosahexenoyl Coenzyme A → H+ + NADH + Acetyl Coenzyme A + 5,8,11,14,17-Eicosapentenoyl Coenzyme A  (mitochondrion)
   Genes: ACADVL and HADHA and HADHB
   Evidence: PMID 20195903, 20490924
   Note: one cycle of beta oxidation

129. Fatty Acid Beta Oxidation (C20:5->C18:5), Mitochondrial
   H2O + NAD+ + CoA + FAD + 5,8,11,14,17-Eicosapentenoyl Coenzyme A → H+ + NADH + Acetyl Coenzyme A + FADH2 + 3,6,9,12,15-Octadecapentenoyl Coenzyme A  (mitochondrion)
   Genes: ACADVL and HADHA and HADHB
   Evidence: PMID 20195903, 20490924
   Note: one cycle of beta oxidation

130. Isomerization (C18:5), Mitochondrial
   3,6,9,12,15-Octadecapentenoyl Coenzyme A → 2,6,9,12,15-Octadecapentenoyl Coenzyme A  (mitochondrion)
   Genes: ECI1
   Note: cis-delta3->trans-delta2 isomerase

131. Fatty Acid Beta Oxidation (C18:5->C16:4), Mitochondrial
   H2O + NAD+ + CoA + 2,6,9,12,15-Octadecapentenoyl Coenzyme A → H+ + NADH + Acetyl Coenzyme A + 4,7,10,13-Hexadecatetraenoyl Coenzyme A  (mitochondrion)
   Genes: ACADVL and HADHA and HADHB
   Evidence: PMID 20195903, 20490924

132. Hydrolysis of 5, 8, 11, 14, 17-Eicosapentenoylcoa to 5, 8, 11, 14, 17-Eicosapentenoic Acid, EC 3.1.2.2
   H2O + 5,8,11,14,17-Eicosapentenoyl Coenzyme A → H+ + CoA + 5,8,11,14,17-Eicosapentenoic Acid  (mitochondrion)
   Genes: ACOT2 or ACOT7 or ACOT8 or ACOT13
   Evidence: PMID 11755680
   Note: Acyl-CoA thioesterases are a group of enzymes that catalyze the hydrolysis of acyl-CoAs to the free fatty acid and coenzyme A (CoASH), providing the potential to regulate intracellular levels of acyl-CoAs, free fatty acids and CoASH. These enzymes are localized in almost all cellular compartments such as endoplasmic reticulum, cytosol, mitochondrial and peroxisomes. Acyl-CoA thioesterases are highly regulated by peroxisome proliferator-activated receptors (PPARs), and other nutritional factors, which has led to the conclusion that they are involved in lipid metabolism. Cellular locations of th

133. Carnitine O-Palmitoyltransferase, EC 2.3.1.21
   L-Carnitine + Docosa-7,10,13,16,19-All-Cis-Pentaenoyl Coenzyme A → CoA + 7Z,10Z,13Z,16Z,19Z-Docosapentaenoylcarnitine  (cytosol)
   Genes: CPT1B or CPT1B or CPT1B or CPT1C or CPT1A or CPT1B

134. Transport into the Mitochondria (Carnitine)
   7Z,10Z,13Z,16Z,19Z-Docosapentaenoylcarnitine [cytosol] ⇌ 7Z,10Z,13Z,16Z,19Z-Docosapentaenoylcarnitine [mitochondrion]
   Genes: SLC25A20

135. Carnitine Transferase
   CoA + 7Z,10Z,13Z,16Z,19Z-Docosapentaenoylcarnitine → L-Carnitine + Docosa-7,10,13,16,19-All-Cis-Pentaenoyl Coenzyme A  (mitochondrion)
   Genes: CPT2

136. Enoyl Coenzyme A Hydratase, EC 4.2.1.17, 1.1.1.35, 1.1.1.211, 1.3.8.7, 1.3.8.8, 1.3.8.9, 2.3.1.16
   10 H2O + 10 NAD+ + 10 CoA + 5 FAD + Docosa-7,10,13,16,19-All-Cis-Pentaenoyl Coenzyme A → 10 H+ + 10 NADH + 11 Acetyl Coenzyme A + 5 FADH2  (mitochondrion)
   Genes: ACAA1 or HSD17B10 or ACADVL or HADHA or ACADL or ACADM or ECHS1 or HADHB or HADH or ACAA2 or ACAD9

137. Carnitine O-Acetyltransferase, EC 2.3.1.7
   Acetyl Coenzyme A + L-Carnitine ⇌ CoA + O-Acetylcarnitine  (cytosol)
   Genes: CRAT
   Evidence: PMID 11257506, 7829107

138. Carnitine O-Palmitoyltransferase, EC 2.3.1.21
   L-Carnitine + (4Z,7Z,10Z,13Z,16Z)-Docosapentaenoyl Coenzyme A → CoA + 4Z,7Z,10Z,13Z,16Z-Docosapentaenoylcarnitine  (cytosol)
   Genes: CPT1B or CPT1B or CPT1B or CPT1C or CPT1A or CPT1B

139. Transport into the Mitochondria (Carnitine)
   4Z,7Z,10Z,13Z,16Z-Docosapentaenoylcarnitine [cytosol] ⇌ 4Z,7Z,10Z,13Z,16Z-Docosapentaenoylcarnitine [mitochondrion]
   Genes: SLC25A20

140. Carnitine Transferase, EC 2.7.1.74
   CoA + 4Z,7Z,10Z,13Z,16Z-Docosapentaenoylcarnitine → L-Carnitine + (4Z,7Z,10Z,13Z,16Z)-Docosapentaenoyl Coenzyme A  (mitochondrion)
   Genes: CPT2

141. Beta Oxidation of Fatty Acid, EC 4.2.1.74
   2 H2O + 2 NAD+ + 2 CoA + (4Z,7Z,10Z,13Z,16Z)-Docosapentaenoyl Coenzyme A → 2 H+ + 2 NADH + 2 Acetyl Coenzyme A + Gamma-Linolenoyl Coenzyme A  (mitochondrion)
   Genes: ACADM or ACADS
   Note: _2 rounds of beta-ox, plus a loss of 2 degrees of desatuartion, so no fad is oxidized peroxisomal (very long chain FA) c22:5,n-6 -> c18:3, n-6 - final '6' in abbreviation indicates omega6 FA 4 step FAO lumped for 2 rounds  also includes EC 1.1.1.35, 1.1.1.211, 1.3.3.6, 4.2.1.17, 4.2.1.74 NJ

Subsystem: Fatty acid oxidation